salinosporamide A biosynthesis in an organism or community that the file does not name
Subsystem of B_thetaiotaomicron_VPI5482 (cumbof/muODE), a genome-scale metabolic model of an organism or community that the file does not name. It holds 12 reactions and 3 genes.

1. Adenosine:phosphate alpha-D-ribosyltransferase (rxn01138_c0), EC 2.4.2.1
   Phosphate + Adenosine <-> Adenine + Ribose 1-phosphate  (cytosol)
   Genes: NC_004663_1_1929 or NC_004663_1_4502

2. Deoxyadenosine:orthophosphate ribosyltransferase (rxn01859_c0), EC 2.4.2.1
   Phosphate + Deoxyadenosine <-> Adenine + deoxyribose-1-phosphate  (cytosol)
   Genes: NC_004663_1_1929 or NC_004663_1_4502

3. Deoxyguanosine:orthophosphate ribosyltransferase (rxn01446_c0), EC 2.4.2.1
   Phosphate + Deoxyguanosine <-> Guanine + deoxyribose-1-phosphate  (cytosol)
   Genes: NC_004663_1_1929 or NC_004663_1_4502

4. guanosine:phosphate alpha-D-ribosyltransferase (rxn01548_c0), EC 2.4.2.1
   Phosphate + Guanosine <-> Ribose 1-phosphate + Guanine  (cytosol)
   Genes: NC_004663_1_1929 or NC_004663_1_4502

5. inosine:phosphate alpha-D-ribosyltransferase (rxn01358_c0), EC 2.4.2.1
   Phosphate + Inosine <-> Ribose 1-phosphate + HYXN  (cytosol)
   Genes: NC_004663_1_1929 or NC_004663_1_4502

6. Deoxyinosine:orthophosphate ribosyltransferase (rxn01985_c0), EC 2.4.2.1
   Phosphate + Deoxyinosine <-> HYXN + deoxyribose-1-phosphate  (cytosol)
   Genes: NC_004663_1_1929 or NC_004663_1_4502

7. deoxyuridine:orthophosphate 2-deoxy-D-ribosyltransferase (rxn01799_c0), EC 2.4.2.1
   Phosphate + Deoxyuridine <-> Uracil + deoxyribose-1-phosphate  (cytosol)
   Genes: NC_004663_1_1929 or NC_004663_1_4502

8. purine-nucleoside:phosphate ribosyltransferase (rxn01684_c0), EC 2.4.2.1
   Phosphate + Nebularine <-> Ribose 1-phosphate + Purine  (cytosol)
   Genes: NC_004663_1_1929 or NC_004663_1_4502

9. Chorismate pyruvatemutase (rxn01256_c0), EC 5.4.99.5
   Chorismate -> Prephenate  (cytosol)
   Genes: NC_004663_1_4036

10. N-Ribosylnicotinamide:orthophosphate ribosyltransferase (rxn01646_c0), EC 2.4.2.1
   Phosphate + N-Ribosylnicotinamide -> H+ + Ribose 1-phosphate + Nicotinamide  (cytosol)
   Genes: NC_004663_1_1929 or NC_004663_1_4502

11. Nicotinate D-ribonucleoside:orthophosphate ribosyltransferase (rxn01647_c0), EC 2.4.2.1
   Phosphate + Nicotinate D-ribonucleoside -> H+ + Ribose 1-phosphate + Niacin  (cytosol)
   Genes: NC_004663_1_1929 or NC_004663_1_4502

12. Xanthosine:orthophosphate ribosyltransferase (rxn01649_c0), EC 2.4.2.1
   Phosphate + Xanthosine -> Ribose 1-phosphate + XAN  (cytosol)
   Genes: NC_004663_1_1929 or NC_004663_1_4502

Genes: NC_004663_1_1929, NC_004663_1_4502, NC_004663_1_4036